One subsystem of panAcidaminococcus_intestini (opencobra/cobratoolbox), a genome-scale metabolic model of Acidaminococcus intestini RyC-MR95: 48 reactions and 16 genes.

reaction | equation | compartment | EC | gene rule | PMID
Adenylate Kinase | AMP + ATP <-> 2 ADP | cytosol | 2.7.4.3 | 568816.8.peg.2285 | -
adenylate kinase (Inorganic triphosphate) | AMP + triphosphate(5-) <-> ADP + Diphosphate | cytosol | 2.7.4.3 | 568816.8.peg.2285 | -
Adentylate Kinase (GTP) | AMP + GTP <-> ADP + GDP | cytosol | 2.7.4.10, 2.7.4.4 | 568816.8.peg.2285 | -
Adenylate Cyclase | ATP -> 3,5-cyclic AMP(1-) + Diphosphate | cytosol | 4.6.1.1 | 568816.8.peg.2326 | -
ADPribose Diphosphatase | ADPribose + H2O -> AMP + 2 H+ + alpha-D-Ribose 5-phosphate | cytosol | 3.6.1.13 | 568816.8.peg.1091 | -
Adenylosuccinate Synthase | L-aspartate + GTP + IMP -> N6-(1,2-Dicarboxyethyl)-AMP + GDP + 2 H+ + phosphate | cytosol | 6.3.4.4 | 568816.8.peg.2378 | -
3, 5-Bisphosphate Nucleotidase | H2O + adenosine 3,5-bismonophosphate(4-) -> AMP + phosphate | cytosol | 3.1.3.7, 3.1.3.97 | - | -
ATPcytidine 5-Phosphotransferase | ATP + Cytidine -> ADP + CMP + H+ | cytosol | 2.7.1.213, 2.7.1.48 | 568816.8.peg.411 | -
cytidine kinase (GTP) | Cytidine + GTP -> CMP + GDP + H+ | cytosol | 2.7.1.213, 2.7.1.48 | 568816.8.peg.411 | -
Cytidylate Kinase (CMP) | ATP + CMP <-> ADP + CDP | cytosol | 2.7.4.14, 2.7.4.25 | 568816.8.peg.1149 | -
adenylate kinase (CTP) | AMP + CTP <-> ADP + CDP | cytosol | - | 568816.8.peg.2285 | -
Nucleoside-Diphosphate Kinase (ATP:CDP) | ATP + CDP <-> ADP + CTP | cytosol | 2.7.4.6 | - | -
ribonucleoside-triphosphate reductase (CTP) | CTP + Reduced thioredoxin -> dCTP + H2O + Oxidized thioredoxin | cytosol | 1.17.4.2 | 568816.8.peg.321 | -
adenylate kinase (dCTP) | AMP + dCTP <-> ADP + dCDP | cytosol | - | 568816.8.peg.2285 | -
Cytidylate Kinase (dCMP) | ATP + dCMP <-> ADP + dCDP | cytosol | 2.7.4.13, 2.7.4.14, 2.7.4.25 | 568816.8.peg.1149 | -
Nucleoside-Diphosphate Kinase (ATP:dCDP) | ATP + dCDP <-> ADP + dCTP | cytosol | 2.7.4.6 | - | -
Ribonucleoside-Diphosphate Reductase (CDP) | CDP + Reduced thioredoxin -> dCDP + H2O + Oxidized thioredoxin | cytosol | 1.17.4.1 | 568816.8.peg.2035 or 568816.8.peg.2036 | -
Deoxyguanylate Kinase (dGMP:ATP) | ATP + dGMP <-> ADP + dGDP | cytosol | 2.7.4.12, 2.7.4.13, 2.7.4.8 | 568816.8.peg.1489 | -
adenylate kinase (dGTP) | AMP + dGTP <-> ADP + dGDP | cytosol | - | 568816.8.peg.2285 | -
Nucleoside-Diphosphate Kinase (ATP:dGDP) | ATP + dGDP <-> ADP + dGTP | cytosol | 2.7.4.6 | - | -
IMP Dehydrogenase | H2O + IMP + NAD+ -> H+ + NADH + Xanthosine 5-phosphate | cytosol | 1.1.1.205 | 568816.8.peg.1055 | -
GMP Synthase | ATP + L-glutamine + H2O + Xanthosine 5-phosphate -> AMP + L-glutamate + GMP + 2 H+ + Diphosphate | cytosol | 6.3.5.2 | 568816.8.peg.1434 or 568816.8.peg.1708 | -
Guanylate Kinase (GMP:ATP) | ATP + GMP <-> ADP + GDP | cytosol | 2.7.4.8 | 568816.8.peg.1489 | -
guanylate kinase (GMPdATP) | dATP + GMP <-> dADP + GDP | cytosol | 2.7.4.8 | 568816.8.peg.1489 | -
adenylate kinase (dATP) | AMP + dATP <-> ADP + dADP | cytosol | - | 568816.8.peg.2285 | -
Nucleoside-Diphosphate Kinase (ATP:dADP) | ATP + dADP <-> ADP + dATP | cytosol | 2.7.4.6 | - | -
ATP:AMP Phosphotransferase Ec:2.7.4.11 | ATP + dAMP(2-) <-> ADP + dADP | cytosol | - | 568816.8.peg.2285 | -
Nucleoside-Diphosphate Kinase (ATP:GDP) | ATP + GDP <-> ADP + GTP | cytosol | 2.7.4.6 | - | -
Nucleoside-Diphosphate Kinase (ATP:UDP) | ATP + UDP <-> ADP + UTP | cytosol | 2.7.4.6 | - | -
CTP Synthase (NH3) | ATP + Ammonium + UTP -> ADP + CTP + 2 H+ + phosphate | cytosol | 6.3.4.2 | 568816.8.peg.767 | -
UTPcytidine 5-phosphotransferase | Cytidine + UTP -> CMP + H+ + UDP | cytosol | - | 568816.8.peg.411 | -
ribonucleoside-triphosphate reductase (UTP) | Reduced thioredoxin + UTP -> dUTP + H2O + Oxidized thioredoxin | cytosol | 1.17.4.2 | 568816.8.peg.321 | -
adenylate kinase (dUTP) | AMP + dUTP <-> ADP + dUDP | cytosol | - | 568816.8.peg.2285 | -
Nucleoside-Diphosphate Kinase (ATP:dUDP) | ATP + dUDP <-> ADP + dUTP | cytosol | 2.7.4.6 | - | -
ATP:dUMP Phosphotransferase | ATP + dUMP <-> ADP + dUDP | cytosol | - | 568816.8.peg.1593 | -
Uridine triphosphate:AMP phosphotransferase | AMP + UTP <-> ADP + UDP | cytosol | - | 568816.8.peg.2285 | -
Ribonucleoside-Diphosphate Reductase (ADP) | ADP + Reduced thioredoxin -> dADP + H2O + Oxidized thioredoxin | cytosol | 1.17.4.1 | 568816.8.peg.2035 or 568816.8.peg.2036 | -
Ribonucleoside-Diphosphate Reductase (GDP) | GDP + Reduced thioredoxin -> dGDP + H2O + Oxidized thioredoxin | cytosol | 1.17.4.1 | 568816.8.peg.2035 or 568816.8.peg.2036 | -
Ribonucleoside-Diphosphate Reductase (UDP) | Reduced thioredoxin + UDP -> dUDP + H2O + Oxidized thioredoxin | cytosol | 1.17.4.1 | 568816.8.peg.2035 or 568816.8.peg.2036 | -
ribonucleoside-triphosphate reductase (ATP) | ATP + Reduced thioredoxin -> dATP + H2O + Oxidized thioredoxin | cytosol | 1.17.4.2 | 568816.8.peg.321 | -
ribonucleoside-triphosphate reductase (GTP) | GTP + Reduced thioredoxin -> dGTP + H2O + Oxidized thioredoxin | cytosol | 1.17.4.2 | 568816.8.peg.321 | -
Thymidylate Synthase | dUMP + 5,10-Methylenetetrahydrofolate -> 7,8-Dihydrofolate + dTMP | cytosol | 2.1.1.45 | - | -
DTMP Kinase | ATP + dTMP -> ADP + dTDP | cytosol | 2.7.4.12, 2.7.4.13, 2.7.4.9 | 568816.8.peg.1011 | -
adenylate kinase (dTTP) | AMP + dTTP <-> ADP + dTDP | cytosol | - | 568816.8.peg.2285 | -
Nucleoside-Diphosphate Kinase (ATP:dTDP) | ATP + dTDP <-> ADP + dTTP | cytosol | 2.7.4.6 | - | -
UMP Kinase | ATP + UMP <-> ADP + UDP | cytosol | 2.7.4.14, 2.7.4.22, 2.7.4.4 | 568816.8.peg.1593 | -
ITPcytidine 5-phosphotransferase | Cytidine + ITP(3-) -> CMP + H+ + IDP(3-) | cytosol | - | 568816.8.peg.1149 | -
Nucleoside-Diphosphate Kinase (ATP:IDP) | ATP + IDP(3-) <-> ADP + ITP(3-) | cytosol | 2.7.4.6 | - | -

Genes: 568816.8.peg.2285, 568816.8.peg.2326, 568816.8.peg.1091, 568816.8.peg.2378, 568816.8.peg.767, 568816.8.peg.411, 568816.8.peg.1149, 568816.8.peg.1489, 568816.8.peg.1011, 568816.8.peg.1434, 568816.8.peg.1708, 568816.8.peg.1055, 568816.8.peg.2035, 568816.8.peg.2036, 568816.8.peg.321, 568816.8.peg.1593

Subsystem: Nucleotide interconversion